2702.174 (emmamglass/bacterialvaginosis_interactions): Drug metabolism - other enzymes
Organism: Gardnerella vaginalis
6 reactions and 5 genes.
The model file names no subsystems; reactions are grouped by the subsystem or pathway that their identifiers have in BiGG, VMH, KEGG or MetaCyc, so a group may be only a fragment of its pathway.
The model names genes by KEGG entries, such as gva:HMPREF0424_1133. These are probably homologs, not this organism's own genes.

1. 6-Methylthiopurine 5'-Monophosphate Ribonucleotide:Diphosphate Phospho-D-Ribosyltransferase (rxn11766_c), EC 2.4.2.8
   6-Methylmercaptopurine + PRPP <-> 6-Methylthioinosine-5'-monophosphate + PPi + H+  (cytosol)
   Genes: gva:HMPREF0424_1133

2. 6-Thioinosine 5'-Monophosphate:Diphosphate Phospho-D-Ribosyltransferase (rxn11765_c), EC 2.4.2.8
   Mercaptopurine + PRPP <-> 6-Thioinosine 5'-monophosphate + PPi + H+  (cytosol)
   Genes: gva:HMPREF0424_1133

3. 6-thioinosine 5'-monophosphate:NAD+ oxidoreductase (rxn11768_c), EC 1.1.1.205
   NAD + 6-Thioinosine 5'-monophosphate + H2O <-> 6-Thioxanthine 5'-monophosphate + NADH + H+  (cytosol)
   Genes: gva:HMPREF0424_1082 or gva:HMPREF0424_0814

4. 6-Thioxanthine 5'-Monophosphate:L-Glutamine Amido-Ligase (Amp-Forming) (rxn11772_c), EC 6.3.5.2
   H2O + ATP + L-Glutamine + 6-Thioxanthine 5'-monophosphate <-> 6-Thioguanosine monophosphate + PPi + AMP + L-Glutamate + 3 H+  (cytosol)
   Genes: gva:HMPREF0424_0626

5. 6-Thioguanosine Monophosphate:Diphosphate Phospho-D-Ribosyltransferase (rxn11773_c), EC 2.4.2.8
   Thioguanine + PRPP <-> 6-Thioguanosine monophosphate + PPi + H+  (cytosol)
   Genes: gva:HMPREF0424_1133

6. 5-fluorouridine:phosphate alpha-D-ribosyltransferase (rxn11757_c), EC 2.4.2.3
   5-FU + Ribose 1-phosphate -> 5-Fluorouridine + Phosphate  (cytosol)
   Genes: atm:ANT_25940